One subsystem of Achromobacter xylosoxidans GCF_001707485.1 (cristalzucsd/Achromobacter_xylosoxidans), a genome-scale metabolic model of Achromobacter xylosoxidans: 16 reactions and 21 genes.
The model file names no subsystems; reactions are grouped by the subsystem or pathway that their identifiers have in BiGG, VMH, KEGG or MetaCyc, so a group may be only a fragment of its pathway.

1. 3-isopropylmalate dehydrogenase, EC 1.1.1.85
   NAD+ + 3-Carboxy-2-hydroxy-4-methylpentanoate → H+ + NADH + 3-Carboxy-4-methyl-2-oxopentanoate  (cytoplasm)
   Genes: G_WP_068950922__46__1 [WP_068950922.1] or G_WP_049075281__46__1 [WP_049075281.1]
   Rhea 10894, 10893; KEGG R04426; MetaNetX MNXR100878

2. 2-Oxo-4-methyl-3-carboxypentanoate decarboxylation, EC 1.1.1.85
   H+ + 3-Carboxy-4-methyl-2-oxopentanoate → 4-Methyl-2-oxopentanoate + CO2  (cytoplasm)
   Genes: G_WP_068950922__46__1 [WP_068950922.1]
   Rhea 25078, 25080; KEGG R01652; MetaNetX MNXR102180

3. Leucine transaminase, EC 2.6.1.42, 2.6.1.6, 2.6.1.67
   4-Methyl-2-oxopentanoate + L-Glutamate ⇌ 2-Oxoglutarate + L-Leucine  (cytoplasm)
   Genes: I6I48_RS09730 [WP_006389008.1] or G_WP_059269521__46__1 [WP_059269521.1]
   Rhea 18323, 18324; KEGG R01090; MetaNetX MNXR96229

4. Isoleucine transaminase, EC 2.6.1.42
   2-Oxoglutarate + L-Isoleucine ⇌ L-Glutamate + (S)-3-Methyl-2-oxopentanoate  (cytoplasm)
   Genes: I6I48_RS09730 [WP_006389008.1] or G_WP_059269521__46__1 [WP_059269521.1]
   Rhea 24803, 24802; KEGG R02199; MetaNetX MNXR96228

5. Valine transaminase, EC 2.6.1.42, 2.6.1.6
   2-Oxoglutarate + L-Valine ⇌ L-Glutamate + 3-Methyl-2-oxobutanoate  (cytoplasm)
   Genes: G_WP_049077171__46__1 [WP_049077171.1] or I6I48_RS09730 [WP_006389008.1] or I6I48_RS09730 [WP_006389008.1]
   Rhea 24813, 24816; KEGG R01214; MetaNetX MNXR96230

6. 2-isopropylmalate synthase, EC 2.3.3.13
   Acetyl-CoA + 3-Methyl-2-oxobutanoate + H2O → H+ + 3-Carboxy-3-hydroxy-4-methylpentanoate + CoA  (cytoplasm)
   Genes: G_WP_054419488__46__1 [WP_054419488.1] or G_WP_049076587__46__1 [WP_049076587.1]
   Rhea 21527, 21525; KEGG R01213; MetaNetX MNXR100879

7. 2-isopropylmalate hydratase, EC 4.2.1.33
   2-Isopropylmaleate + H2O ⇌ 3-Carboxy-3-hydroxy-4-methylpentanoate  (cytoplasm)
   Genes: (G_WP_068950573__46__1 [WP_068950573.1] or G_WP_049075094__46__1 [WP_049075094.1]) and (G_WP_054417925__46__1 [WP_054417925.1] or G_WP_059272818__46__1 [WP_059272818.1])
   Rhea 16293, 16295; KEGG R03968; MetaNetX MNXR100826

8. Valine-pyruvate aminotransferase, EC 2.6.1.66
   3-Methyl-2-oxobutanoate + L-Alanine ⇌ L-Valine + Pyruvate  (cytoplasm)
   Genes: G_WP_063585268__46__1 [WP_063585268.1]
   Rhea 22915, 22914; KEGG R01215; MetaNetX MNXR105217

9. 2-aceto-2-hydroxybutanoate synthase, EC 2.2.1.6
   H+ + 2-Oxobutanoate + Pyruvate → (S)-2-Aceto-2-hydroxybutanoate + CO2  (cytoplasm)
   Genes: (G_WP_257791516__46__1 [WP_257791516.1] or G_WP_257791516__46__1 [WP_257791516.1]) and ilvN [WP_006389117.1]
   Rhea 27657, 27655; KEGG R08648; MetaNetX MNXR95260

10. Ketol-acid reductoisomerase (2-Acetolactate), EC 1.1.1.86
   H+ + (S)-2-Aceto-2-hydroxybutanoate + NADPH ⇌ NADP+ + (R)-2,3-Dihydroxy-3-methylpentanoate  (cytoplasm)
   Genes: G_WP_049071830__46__1 [WP_049071830.1]
   Rhea 13496, 13494; MetaNetX MNXR100902

11. Dihydroxy-acid dehydratase (2,3-dihydroxy-3-methylpentanoate), EC 4.2.1.9
   (R)-2,3-Dihydroxy-3-methylpentanoate → H2O + (S)-3-Methyl-2-oxopentanoate  (cytoplasm)
   Genes: G_WP_068953028__46__1 [WP_068953028.1] or G_WP_063581779__46__1 [WP_063581779.1] or G_WP_059272726__46__1 [WP_059272726.1]
   Rhea 27694, 27696; KEGG R05070; MetaNetX MNXR97359

12. Acetolactate synthase, EC 2.2.1.6
   H+ + 2 Pyruvate → (S)-2-Acetolactate + CO2  (cytoplasm)
   Genes: (G_WP_257791516__46__1 [WP_257791516.1] or G_WP_257791516__46__1 [WP_257791516.1]) and ilvN [WP_006389117.1]
   Rhea 25252, 25251; KEGG R00226; MetaNetX MNXR95271

13. Ketol-acid reductoisomerase (2,3-dihydroxy-3-methylbutanoate), EC 1.1.1.86, 1.1.1.383
   (R)-2,3-Dihydroxy-3-methylbutanoate + NADP+ ⇌ H+ + (S)-2-Acetolactate + NADPH  (cytoplasm)
   Genes: G_WP_049071830__46__1 [WP_049071830.1]
   Rhea 22070, 22068; KEGG R04439; MetaNetX MNXR97523

14. Dihydroxy-acid dehydratase (2,3-dihydroxy-3-methylbutanoate), EC 4.2.1.9
   (R)-2,3-Dihydroxy-3-methylbutanoate → 3-Methyl-2-oxobutanoate + H2O  (cytoplasm)
   Genes: G_WP_068953028__46__1 [WP_068953028.1] or G_WP_063581779__46__1 [WP_063581779.1] or G_WP_059272726__46__1 [WP_059272726.1]
   Rhea 24810, 24811; KEGG R04441; MetaNetX MNXR97358

15. 3-isopropylmalate dehydratase, EC 4.2.1.33
   3-Carboxy-2-hydroxy-4-methylpentanoate ⇌ 2-Isopropylmaleate + H2O  (cytoplasm)
   Genes: (G_WP_049075094__46__1 [WP_049075094.1] or G_WP_068950573__46__1 [WP_068950573.1]) and (G_WP_054417925__46__1 [WP_054417925.1] or G_WP_059272818__46__1 [WP_059272818.1])
   Rhea 10679, 10677; KEGG R04001; MetaNetX MNXR100827

16. L-threonine deaminase, EC 4.3.1.19
   L-Threonine → Ammonium + 2-Oxobutanoate  (cytoplasm)
   Genes: G_WP_049071842__46__1 [WP_049071842.1] or G_WP_049077846__46__1 [WP_049077846.1] or G_WP_257791510__46__1 [WP_257791510.1]
   Rhea 22108, 22111; KEGG R00996; MetaNetX MNXR104714

Subsystem: Valine, leucine, and isoleucine metabolism